De Novo Triacylglycerol Biosynthesis TG(14:0/20:3(5Z,8Z,11Z)/22:0) (SMP0088250, PW089269)

Organism: Rattus norvegicus
Category: Metabolic
Propagated by homology from PW017398

Description:
A triglyceride (TG, triacylglycerol, TAG, or triacylglyceride) is an ester derived from glycerol and three fatty acids. Triglycerides are the main constituents of body fat in humans and other animals, as well as vegetable fat. They are also present in the blood to enable the bidirectional transference of adipose fat and blood glucose from the liver, and are a major component of human skin oils (Wikipedia). De novo biosynthesis of triglycerides is also known as the phosphatidic acid pathway, and it is mainly associated with the liver and adipose tissue. All membrane-localized enzymes are coloured dark green in the image. First, dihydroxyacetone phosphate (or glycerone phosphate) from glycolysis is used by the cytosolic enzyme glycerol-3-phosphate dehydrogenase [NAD(+)] to synthesize sn-glycerol 3-phosphate. Second, the mitochondrial outer membrane enzyme glycerol-3-phosphate acyltransferase esterifies an acyl-group to the sn-1 position of sn-glycerol 3-phosphate to form 1-acyl-sn-glycerol 3-phosphate (lysophosphatidic acid or LPA). The next three steps are localized to the endoplasmic reticulum membrane. The enzyme 1-acyl-sn-glycerol-3-phosphate acyltransferase converts LPA into phosphatidic acid (1,2-diacyl-sn-glycerol 3-phosphate) by esterifying an acyl-group to the sn-2 position of the glycerol backbone. Next, magnesium-dependent phosphatidate phosphatase catalyzes the conversion of phosphatidic acid into diacylglycerol. Last, the enzyme diacylglycerol O-acyltransferase synthesizes triacylglycerol from diacylglycerol and a fatty acyl-CoA.

Steps:
1. NADH + Dihydroxyacetone phosphate + Hydrogen Ion => NAD + Glycerol 3-phosphate; catalyst: Glycerol-3-phosphate dehydrogenase [NAD(+)], cytoplasmic (Gpd1l)
2. Tetradecanoyl-CoA + Glycerol 3-phosphate => Coenzyme A + LPA(14:0/0:0); catalyst: Glycerol-3-phosphate acyltransferase 2, mitochondrial (Gpat2)
3. Transport: LPA(14:0/0:0) [Mitochondrial Outer Membrane] => LPA(14:0/0:0) [Endoplasmic Reticulum Membrane]
4. LPA(14:0/0:0) + Meadoyl-CoA => Coenzyme A + PA(14:0/20:3(5Z,8Z,11Z)); catalyst: 1-acylglycerol-3-phosphate O-acyltransferase 1
5. Water + PA(14:0/20:3(5Z,8Z,11Z)) => DG(14:0/20:3(5Z,8Z,11Z)/0:0) + Phosphate; catalyst: Lipin 2
6. Docosanoyl-CoA + DG(14:0/20:3(5Z,8Z,11Z)/0:0) => TG(14:0/20:3(5Z,8Z,11Z)/22:0) + Coenzyme A; catalyst: Diacylglycerol O-acyltransferase (Dgat1)

Linked pathways:
Glycolysis via Dihydroxyacetone phosphate

Proteins:
Glycerol-3-phosphate dehydrogenase [NAD(+)] (Gpd1l, D3ZAP9); Glycerol-3-phosphate acyltransferase 2, mitochondrial (Gpat2, D3ZI76); 1-acylglycerol-3-phosphate O-acyltransferase 1; Lipin 2; Diacylglycerol O-acyltransferase 1 (Dgat1, Q9ERM3)

Metabolites:
Coenzyme A; DG(14:0/20:3(5Z,8Z,11Z)/0:0); Dihydroxyacetone phosphate; Docosanoyl-CoA; Glycerol 3-phosphate; Hydrogen Ion; LPA(14:0/0:0); Meadoyl-CoA; NAD; NADH; PA(14:0/20:3(5Z,8Z,11Z)); Phosphate; TG(14:0/20:3(5Z,8Z,11Z)/22:0); Tetradecanoyl-CoA; Water